NfH1_transposed_filled_constrained (YahyaFarooqi/AntiGEM): Lipids
Organism: Bacillus subtilis subsp. subtilis str. 168
28 reactions and 21 genes.
The model file names no subsystems; reactions are grouped by the subsystem or pathway that their identifiers have in BiGG, VMH, KEGG or MetaCyc, so a group may be only a fragment of its pathway.

1. 3 hydroxyacyl CoA dehydrogenase  acetoacetyl CoA (HACD1_1), EC 1.1.1.35
   Acetoacetyl-CoA + H+ + NADH -> S 3 Hydroxybutyryl CoA + NAD+  (cytosol)
   Genes: fadN or mmgB

2. 3 hydroxyacyl CoA dehydratase  3 hydroxybutanoyl CoA (ECOAH1_1), EC 4.2.1.150, 4.2.1.17, 4.2.1.55
   S 3 Hydroxybutyryl CoA -> Crotonoyl-CoA + H2O  (cytosol)
   Genes: ldeF or fadB

3. Enoyl CoA hydratase  bacterial (ECOAH2c), EC 4.2.1.17
   2-Methylprop-2-enoyl-CoA + H2O + H+ -> S 3 Hydroxyisobutyryl CoA  (cytosol)
   Genes: ldeF or fadB

4. 3 hydroxyacyl CoA dehydratase  3 hydroxydodecanoyl CoA (ECOAH5_1), EC 4.2.1.17, 4.2.1.74
   (S)-3-Hydroxydodecanoyl-CoA -> H2O + Trans Dodec 2 enoyl CoA  (cytosol)
   Genes: fadB or ldeF

5. Acyl CoA dehydrogenase  dodecanoyl CoA (ACOAD5_1)
   H+ + NADH + Trans Dodec 2 enoyl CoA -> Dodecanoyl CoA n C120CoA + NAD+  (cytosol)
   Genes: mmgC or acdA

6. Acetyl CoA C acyltransferase  dodecanoyl CoA (ACACT6r_1)
   Acetyl-CoA + Dodecanoyl CoA n C120CoA -> 3-Oxotetradecanoyl-CoA + CoA  (cytosol)
   Genes: fadA

7. Fatty acid  CoA ligase  Iso C140 (FACOAL140_ISO)
   ATP + CoA + Fatty acid (Iso-C14:0) -> AMP + Iso C140 CoA + Diphosphate  (cytosol)
   Genes: ldeI or yhfT or lcfA or lcfB

8. 1 acylglycerol 3 phosphate O acyltransferase (AGPATr_BS)
   0.01 1 Acyl sn glycerol 3 phsophate + 0.07 Iso C170 CoA + 0.17 Anteiso C170 CoA + 0.01 Iso C140 CoA + 0.2 Iso C150 CoA + 0.34 Anteiso C150 CoA + 0.05 Iso C160 CoA + 0.1 Palmitoyl-CoA (n-C16:0CoA) + 0.03 Stearyl CoA n C180CoA + 0.03 Tetradecanoyl-CoA (n-C14:0CoA) -> 0.01 1 2 diacyl sn glycerol 3 phosphate + CoA  (cytosol)
   Genes: plsC

9. Phosphatidic acid phosphatase (PAP_BS)
   0.01 1 2 diacyl sn glycerol 3 phosphate + H2O -> 0.01 1 2 diacylglycerol + Phosphate  (cytosol)

10. UDP glucosyltransferase  monoglucosyl (UGT1_BS)
   0.01 1 2 diacylglycerol + UDPglucose -> H+ + 0.01 Monoglucosyl 1 2 diacylglycerol + UDP  (cytosol)
   Genes: ugtP

11. UDP glucosyltransferase  triglucosyl (UGT2_BS)
   0.01 1 2 diacylglycerol + 3 UDPglucose -> 3 H+ + 0.01 Triglucosyl 1 2 diacylglycerol + 3 UDP  (cytosol)
   Genes: ugtP

12. UDP glucosyltransferase  diglucosyl (UGT_BS)
   0.01 1 2 diacylglycerol + 2 UDPglucose -> 0.01 Diglucosyl 1 2 diacylglycerol + 2 H+ + 2 UDP  (cytosol)
   Genes: ugtP

13. Phosphatidate cytidylyltransferase (PHCYT_BS)
   0.01 1 2 diacyl sn glycerol 3 phosphate + CTP + H+ -> 0.01 CDPdiacylglycerol B subtilis + Diphosphate  (cytosol)
   Genes: cdsA

14. CDPdiacylglycerolsn glycerol 3 phosphate 3 phosphatidyltransferase (CDGPT_BS)
   0.01 CDPdiacylglycerol B subtilis + Glycerol 3-phosphate -> CMP + H+ + 0.01 Phosphatidylglycerophosphate B subtilis  (cytosol)
   Genes: pgsA

15. Phosphatidylglycerophosphate phosphohydrolase (PGPPH_BS)
   H2O + 0.01 Phosphatidylglycerophosphate B subtilis -> 0.01 Phosphatidylglycerol B subtils + Phosphate  (cytosol)

16. Cardiolipin synthase (CLPNS2_BS)
   0.02 Phosphatidylglycerol B subtils -> 0.01 Cardiolipin B subtilis + Glycerol  (cytosol)
   Genes: clsB or clsC or clsA

17. Lysylphosphatidylglycerol synthesis (LYSLG_BS)
   ATP + L-Lysine + 0.01 Phosphatidylglycerol B subtils -> AMP + H+ + 0.01 Lysylphophatidylglycerol + Diphosphate  (cytosol)
   Genes: BG12900

18. CDPdiacylglycerol serine O phosphatidyltransferase (CDPDSP_BS)
   0.01 CDPdiacylglycerol B subtilis + L-Serine -> CMP + H+ + 0.01 Phosphatidylserine B subtilis  (cytosol)
   Genes: pssA

19. Phosphatidylserine decarboxylase (PSDC_BS)
   0.01 Phosphatidylserine B subtilis -> CO2 + 0.01 Phosphatidylethanolamine B subtilis  (cytosol)
   Genes: psd

20. Glycerol 3 phosphate O acyltransferase (G3POA_BS)
   0.07 Iso C170 CoA + 0.17 Anteiso C170 CoA + 0.01 Iso C140 CoA + 0.2 Iso C150 CoA + 0.34 Anteiso C150 CoA + 0.05 Iso C160 CoA + Glycerol 3-phosphate + 0.1 Palmitoyl-CoA (n-C16:0CoA) + 0.03 Stearyl CoA n C180CoA + 0.03 Tetradecanoyl-CoA (n-C14:0CoA) -> 0.01 1 Acyl sn glycerol 3 phsophate + CoA  (cytosol)

21. Fatty acid  CoA ligase  Iso C150 (FACOAL150_ISO)
   ATP + CoA + Fatty acid (Iso-C15:0) -> AMP + Iso C150 CoA + Diphosphate  (cytosol)
   Genes: yhfT or ldeI or lcfA or lcfB

22. Acyl CoA dehydrogenase  decanoyl CoA (ACOAD4_1), EC 1.3.99.3
   Trans-Dec-2-enoyl-CoA + H+ + NADH -> Decanoyl CoA + NAD+  (cytosol)
   Genes: acdA or mmgC

23. Acetyl CoA C acyltransferase  decanoyl CoA (ACACT5r_1), EC 2.3.1.16
   Acetyl-CoA + Decanoyl CoA -> 3-Oxododecanoyl-CoA + CoA  (cytosol)
   Genes: fadA

24. Acyl-CoA dehydrogenase (hexadecanoyl-CoA) (ACOAD7)
   H+ + Trans-Hexadec-2-enoyl-CoA + NADH -> NAD+ + Palmitoyl-CoA (n-C16:0CoA)  (cytosol)
   Genes: mmgC or acdA

25. Fatty acid  CoA ligase  Iso C170 (FACOAL170_ISO)
   ATP + CoA + Fatty acid (Iso-C17:0) -> AMP + Iso C170 CoA + Diphosphate  (cytosol)
   Genes: yhfT or ldeI or lcfB or lcfA

26. Fatty acid  CoA ligase  anteiso C170 (FACOAL170_anteiso)
   ATP + CoA + Fatty acid (Anteiso-C17:0) -> AMP + Anteiso C170 CoA + Diphosphate  (cytosol)
   Genes: lcfA or lcfB or yhfT or ldeI

27. Fatty acid  CoA ligase  anteiso C150 (FACOAL150_anteiso)
   ATP + CoA + Fatty acid (Anteiso-C15:0) -> AMP + Anteiso C150 CoA + Diphosphate  (cytosol)
   Genes: lcfA or ldeI or yhfT or lcfB

28. Fatty acid  CoA ligase  Iso C160 (FACOAL160_ISO)
   ATP + CoA + Fatty acid (iso-C16:0) -> AMP + Iso C160 CoA + Diphosphate  (cytosol)
   Genes: lcfB or yhfT or ldeI or lcfA

Genes: fadA, plsC, pgsA, pssA, clsB, clsC, clsA, fadN, mmgB, ldeF, fadB, BG12900, psd, ugtP, ldeI, yhfT, lcfA, lcfB, acdA, mmgC, cdsA